BL (cumbof/muODE): wax esters biosynthesis II
Organism: an organism or community that the file does not name
33 reactions and 4 genes.

1. Butanoate:CoA ligase (AMP-forming) (rxn00873_c0), EC 6.2.1.2, 6.2.1.3
   ATP + CoA + Butyrate → PPi + H+ + AMP + Butyryl-CoA  (cytosol)
   Genes: CP001095_1_1054 or CP001095_1_1631 or CP001095_1_425 or CP001095_1_607

2. Palmitate:CoA ligase (AMP-forming) (rxn00947_c0), EC 6.2.1.2, 6.2.1.3
   ATP + CoA + Palmitate → PPi + H+ + AMP + Palmitoyl-CoA  (cytosol)
   Genes: CP001095_1_1054 or CP001095_1_1631 or CP001095_1_425 or CP001095_1_607

3. FACOAL140(ISO) (rxn05247_c0), EC 6.2.1.2, 6.2.1.3
   ATP + CoA + fa1 → PPi + AMP + fa1coa  (cytosol)
   Genes: CP001095_1_1054 or CP001095_1_1631 or CP001095_1_425 or CP001095_1_607

4. FACOAL150(anteiso) (rxn05248_c0), EC 6.2.1.2, 6.2.1.3
   ATP + CoA + fa4 → PPi + AMP + fa4coa  (cytosol)
   Genes: CP001095_1_1054 or CP001095_1_1631 or CP001095_1_425 or CP001095_1_607

5. FACOAL150(ISO) (rxn05249_c0), EC 6.2.1.2, 6.2.1.3
   ATP + CoA + fa3 → PPi + AMP + fa3coa  (cytosol)
   Genes: CP001095_1_1054 or CP001095_1_1631 or CP001095_1_425 or CP001095_1_607

6. FACOAL160(ISO) (rxn05250_c0), EC 6.2.1.2, 6.2.1.3
   ATP + CoA + fa6 → PPi + AMP + fa6coa  (cytosol)
   Genes: CP001095_1_1054 or CP001095_1_1631 or CP001095_1_425 or CP001095_1_607

7. FACOAL170(anteiso) (rxn05251_c0), EC 6.2.1.2, 6.2.1.3
   ATP + CoA + fa12 → PPi + AMP + fa12coa  (cytosol)
   Genes: CP001095_1_1054 or CP001095_1_1631 or CP001095_1_425 or CP001095_1_607

8. FACOAL170(ISO) (rxn05252_c0), EC 6.2.1.2, 6.2.1.3
   ATP + CoA + fa11 → PPi + AMP + fa11coa  (cytosol)
   Genes: CP001095_1_1054 or CP001095_1_1631 or CP001095_1_425 or CP001095_1_607

9. acyl-coenzyme A ligase (rxn05736_c0), EC 6.2.1.2, 6.2.1.3
   ATP + CoA + Myristic acid → PPi + H+ + AMP + Myristoyl-CoA  (cytosol)
   Genes: CP001095_1_1054 or CP001095_1_1631 or CP001095_1_425 or CP001095_1_607

10. fatty-acid-CoA ligase (decanoate transport via vectoral Co-A coupling) (rxn08448_c0), EC 6.2.1.2, 6.2.1.3
   ATP [cytosol] + CoA [cytosol] + H+ [extracellular space] + Decanoate [extracellular space] → PPi [cytosol] + 2 H+ [cytosol] + AMP [cytosol] + Decanoyl-CoA [cytosol]
   Genes: CP001095_1_1054 or CP001095_1_1631 or CP001095_1_425 or CP001095_1_607

11. fatty-acid-CoA ligase (dodecanoate transport via vectoral Co-A coupling) (rxn08449_c0), EC 6.2.1.2, 6.2.1.3
   ATP [cytosol] + CoA [cytosol] + H+ [extracellular space] + ddca [extracellular space] → PPi [cytosol] + 2 H+ [cytosol] + AMP [cytosol] + Lauroyl-CoA [cytosol]
   Genes: CP001095_1_1054 or CP001095_1_1631 or CP001095_1_425 or CP001095_1_607

12. fatty-acid-CoA ligase (tetradecanoate transport via vectoral Co-A coupling) (rxn08450_c0), EC 6.2.1.2, 6.2.1.3
   ATP [cytosol] + CoA [cytosol] + H+ [extracellular space] + Myristic acid [extracellular space] → PPi [cytosol] + 2 H+ [cytosol] + AMP [cytosol] + Myristoyl-CoA [cytosol]
   Genes: CP001095_1_1054 or CP001095_1_1631 or CP001095_1_425 or CP001095_1_607

13. fatty-acid-CoA ligase (tetradecenoate transport via vectoral Co-A coupling) (rxn08451_c0), EC 6.2.1.2, 6.2.1.3
   ATP [cytosol] + CoA [cytosol] + H+ [extracellular space] + tetradecenoate [extracellular space] → PPi [cytosol] + H+ [cytosol] + AMP [cytosol] + Tetradecenoyl-CoA [cytosol]
   Genes: CP001095_1_1054 or CP001095_1_1631 or CP001095_1_425 or CP001095_1_607

14. fatty-acid-CoA ligase (hexadecanoate transport via vectoral Co-A coupling) (rxn08452_c0), EC 6.2.1.2, 6.2.1.3
   ATP [cytosol] + CoA [cytosol] + H+ [extracellular space] + Palmitate [extracellular space] → PPi [cytosol] + 2 H+ [cytosol] + AMP [cytosol] + Palmitoyl-CoA [cytosol]
   Genes: CP001095_1_1054 or CP001095_1_1631 or CP001095_1_425 or CP001095_1_607

15. fatty-acid-CoA ligase (hexadecenoate transport via vectoral Co-A coupling) (rxn08453_c0), EC 6.2.1.2, 6.2.1.3
   ATP [cytosol] + CoA [cytosol] + H+ [extracellular space] + hexadecenoate [extracellular space] → PPi [cytosol] + H+ [cytosol] + AMP [cytosol] + Hexadecenoyl-CoA [cytosol]
   Genes: CP001095_1_1054 or CP001095_1_1631 or CP001095_1_425 or CP001095_1_607

16. fatty-acid-CoA ligase (octadecanoate transport via vectoral Co-A coupling) (rxn08454_c0), EC 6.2.1.2, 6.2.1.3
   ATP [cytosol] + CoA [cytosol] + H+ [extracellular space] + ocdca [extracellular space] → PPi [cytosol] + 2 H+ [cytosol] + AMP [cytosol] + strcoa [cytosol]
   Genes: CP001095_1_1054 or CP001095_1_1631 or CP001095_1_425 or CP001095_1_607

17. fatty-acid-CoA ligase (octadecenoate transport via vectoral Co-A coupling) (rxn08455_c0), EC 6.2.1.2, 6.2.1.3
   ATP [cytosol] + CoA [cytosol] + H+ [extracellular space] + octadecenoate [extracellular space] → PPi [cytosol] + H+ [cytosol] + AMP [cytosol] + Octadecenoyl-CoA [cytosol]
   Genes: CP001095_1_1054 or CP001095_1_1631 or CP001095_1_425 or CP001095_1_607

18. fatty-acid-CoA ligase (hexanoate transport via vectoral Co-A coupling) (rxn08456_c0), EC 6.2.1.2, 6.2.1.3
   ATP [cytosol] + CoA [cytosol] + H+ [extracellular space] + Hexanoate [extracellular space] → PPi [cytosol] + 2 H+ [cytosol] + AMP [cytosol] + Hexanoyl-CoA [cytosol]
   Genes: CP001095_1_1054 or CP001095_1_1631 or CP001095_1_425 or CP001095_1_607

19. fatty-acid-CoA ligase (octanoate transport via vectoral Co-A coupling) (rxn08457_c0), EC 6.2.1.2, 6.2.1.3
   ATP [cytosol] + CoA [cytosol] + H+ [extracellular space] + octanoate [extracellular space] → PPi [cytosol] + 2 H+ [cytosol] + AMP [cytosol] + Octanoyl-CoA [cytosol]
   Genes: CP001095_1_1054 or CP001095_1_1631 or CP001095_1_425 or CP001095_1_607

20. octanoyl-CoA ligase (rxn09444_c0), EC 6.2.1.2, 6.2.1.3
   ATP + CoA + octanoate → PPi + H+ + AMP + Octanoyl-CoA  (cytosol)
   Genes: CP001095_1_1054 or CP001095_1_1631 or CP001095_1_425 or CP001095_1_607

21. fatty-acid--CoA ligase (octadecynoate) (rxn09447_c0), EC 6.2.1.2, 6.2.1.3
   ATP + CoA + octadecynoate → PPi + AMP + Octadecynoyl-CoA  (cytosol)
   Genes: CP001095_1_1054 or CP001095_1_1631 or CP001095_1_425 or CP001095_1_607

22. acyl-coenzyme A ligase (rxn09449_c0), EC 6.2.1.2, 6.2.1.3
   ATP + CoA + ocdca → PPi + H+ + AMP + strcoa  (cytosol)
   Genes: CP001095_1_1054 or CP001095_1_1631 or CP001095_1_425 or CP001095_1_607

23. acyl-coenzyme A ligase (rxn09452_c0), EC 6.2.1.2, 6.2.1.3
   ATP + CoA + ddca → PPi + H+ + AMP + Lauroyl-CoA  (cytosol)
   Genes: CP001095_1_1054 or CP001095_1_1631 or CP001095_1_425 or CP001095_1_607

24. fatty-acid--CoA ligase (decanoate), peroxisomal (rxn09453_c0), EC 6.2.1.2, 6.2.1.3
   ATP + CoA + Decanoate → PPi + H+ + AMP + Decanoyl-CoA  (cytosol)
   Genes: CP001095_1_1054 or CP001095_1_1631 or CP001095_1_425 or CP001095_1_607

25. fatty-acid--CoA ligase (Iso-C16:1) (rxn10019_c0), EC 6.2.1.2, 6.2.1.3
   ATP + CoA + Fatty acid (Iso-C16:1) ⇌ PPi + H+ + AMP + Iso-C16:1 CoA  (cytosol)
   Genes: CP001095_1_1054 or CP001095_1_1631 or CP001095_1_425 or CP001095_1_607

26. fatty-acid--CoA ligase (anteiso-C17:1) (rxn10020_c0), EC 6.2.1.2, 6.2.1.3
   ATP + CoA + Fatty acid (Anteiso-C17:1) ⇌ PPi + H+ + AMP + Anteiso-C17:1 CoA  (cytosol)
   Genes: CP001095_1_1054 or CP001095_1_1631 or CP001095_1_425 or CP001095_1_607

27. fatty-acid--CoA ligase (Iso-C17:1) (rxn10021_c0), EC 6.2.1.2, 6.2.1.3
   ATP + CoA + Fatty acid (Iso-C17:1) ⇌ PPi + H+ + AMP + Iso-C17:1 CoA  (cytosol)
   Genes: CP001095_1_1054 or CP001095_1_1631 or CP001095_1_425 or CP001095_1_607

28. fatty-acid--CoA ligase (Iso-C14:0) (rxn10404_c0), EC 6.2.1.2, 6.2.1.3
   ATP + CoA + fa1 → PPi + AMP + Iso-C14:0 CoA  (cytosol)
   Genes: CP001095_1_1054 or CP001095_1_1631 or CP001095_1_425 or CP001095_1_607

29. fatty-acid--CoA ligase (anteiso-C15:0) (rxn10405_c0), EC 6.2.1.2, 6.2.1.3
   ATP + CoA + fa4 → PPi + AMP + Anteiso-C15:0 CoA  (cytosol)
   Genes: CP001095_1_1054 or CP001095_1_1631 or CP001095_1_425 or CP001095_1_607

30. fatty-acid--CoA ligase (Iso-C15:0) (rxn10406_c0), EC 6.2.1.2, 6.2.1.3
   ATP + CoA + fa3 → PPi + AMP + Iso-C15:0 CoA  (cytosol)
   Genes: CP001095_1_1054 or CP001095_1_1631 or CP001095_1_425 or CP001095_1_607

31. fatty-acid--CoA ligase (Iso-C16:0) (rxn10407_c0), EC 6.2.1.2, 6.2.1.3
   ATP + CoA + fa6 → PPi + AMP + Iso-C16:0 CoA  (cytosol)
   Genes: CP001095_1_1054 or CP001095_1_1631 or CP001095_1_425 or CP001095_1_607

32. fatty-acid--CoA ligase (Iso-C17:0) (rxn10409_c0), EC 6.2.1.2, 6.2.1.3
   ATP + CoA + fa11 → PPi + AMP + Iso-C17:0 CoA  (cytosol)
   Genes: CP001095_1_1054 or CP001095_1_1631 or CP001095_1_425 or CP001095_1_607

33. acyl coa transferase (c18:1(c9)) (rxn12282_c0), EC 6.2.1.2, 6.2.1.3
   ATP + CoA + Oleate → PPi + H+ + AMP + cis-octadec-9-enoyl-coa  (cytosol)
   Genes: CP001095_1_1054 or CP001095_1_1631 or CP001095_1_425 or CP001095_1_607